Heme synthesis in Bacillus fordii DSM 16014
Subsystem of AGORA 1.03 Bacillus fordii DSM 16014, a genome-scale metabolic model of Bacillus fordii DSM 16014. It holds 10 reactions and 12 genes.

reaction | equation | compartment | EC | gene rule | PMID
G1SAT: glutamate-1-semialdehyde aminotransferase | L-Glutamate 1-semialdehyde <=> 5-Amino-4-oxopentanoate | cytosol | 5.4.3.8 | g.29556.CDS.1319 or g.29556.CDS.3298 or g.29556.CDS.1853 | -
PPBNGS: Porphobilinogen Synthase | 2 5-Amino-4-oxopentanoate => 2 H2O + H+ + Porphobilinogen | cytosol | 4.2.1.24 | g.29556.CDS.1488 | -
HMBS: Hydroxymethylbilane Synthase | H2O + 4 Porphobilinogen => Hydroxymethylbilane + 4 Ammonium | cytosol | 2.5.1.61, 4.3.1.8 | g.29556.CDS.1149 | -
UPP3S: Uroporphyrinogen-Iii Synthase | Hydroxymethylbilane => H2O + Uroporphyrinogen III | cytosol | 4.2.1.75 | g.29556.CDS.1533 | -
UPPDC1: Uroporphyrinogen Decarboxylase (Uroporphyrinogen Iii) | 4 H+ + Uroporphyrinogen III => 4 CO2 + Coproporphyrinogen III | cytosol | 4.1.1.37 | g.29556.CDS.4548 | -
CPPPGO: Coproporphyrinogen Oxidase (O2 Required) | Coproporphyrinogen III + 2 H+ + O2 => 2 CO2 + 2 H2O + Protoporphyrinogen IX | cytosol | 1.3.3.3 | g.29556.CDS.3047 | -
PPPH: protoporphyrin hydrolase | 3 O2 + 2 Protoporphyrinogen IX => 6 H2O + 2 Protoporphyrin | cytosol | - | g.29556.CDS.4600 | -
FCLTc: Ferrochelatase, Cytosol | Fe2+ + Protoporphyrin => 2 H+ + Protoheme | cytosol | - | g.29556.CDS.4632 | -
HEMEOS: Heme O synthase | Farnesyl diphosphate + H2O + Protoheme => Heme O + Diphosphate | cytosol | 2.5.1.- | g.29556.CDS.4128 or g.29556.CDS.3518 | -
UPPDC2b: uroporphyrinogen decarboxylase (uroporphyrinogen I) | UroporphyrinogenI + 4 H+ => 4 CO2 + Coproporphyrinogen I | cytosol | - | g.29556.CDS.4548 | -

Genes: g.29556.CDS.3047, g.29556.CDS.4632, g.29556.CDS.1319, g.29556.CDS.3298, g.29556.CDS.1853, g.29556.CDS.4128, g.29556.CDS.3518, g.29556.CDS.1149, g.29556.CDS.1488, g.29556.CDS.4600, g.29556.CDS.1533, g.29556.CDS.4548